Pathway: Glycerolipid metabolism - Bacillus sp. X1(2014)
KEGG pathway gst00561
Organism: Bacillus sp. X1(2014) (Prokaryotes > Bacteria > Bacilli > Bacillus)
Derived from the reference map by orthology, which does not show that the pathway is active here.
Class: Metabolism > Lipid metabolism

Reactions
1-Acyl-sn-glycerol 3-phosphate => Phosphatidate. Phosphatidate + CoA <=> 1-Acyl-sn-glycerol 3-phosphate + Acyl-CoA (R02241, EC 2.3.1.51). Catalysed by 1-acyl-sn-glycerol-3-phosphate acyltransferase: HW35_03430, HW35_15720.
Glycerol => sn-Glycerol 3-phosphate. ATP + Glycerol <=> ADP + sn-Glycerol 3-phosphate (R00847, EC 2.7.1.30). Catalysed by glycerol kinase: glpK (HW35_15780).
Acyl phosphate + sn-Glycerol 3-phosphate => 1-Acyl-sn-glycerol 3-phosphate. Acyl phosphate + sn-Glycerol 3-phosphate <=> 1-Acyl-sn-glycerol 3-phosphate + Orthophosphate (R12241, EC 2.3.1.275). Catalysed by acyl phosphate:glycerol-3-phosphate acyltransferase: HW35_11845, HW35_01015.
1,2-Diacyl-sn-glycerol => Phosphatidate. ATP + 1,2-Diacyl-sn-glycerol <=> ADP + Phosphatidate (R02240, EC 2.7.1.107). Catalysed by diacylglycerol kinase (ATP): HW35_11855.
Diglucosyldiacylglycerol => Glycerophosphoglycoglycerolipid. Phosphatidylglycerol + Diglucosyldiacylglycerol <=> 1,2-Diacyl-sn-glycerol + Glycerophosphoglycoglycerolipid (R05081, EC 2.7.8.20). Catalysed by lipoteichoic acid synthase: HW35_01080, HW35_02390.
Digalactosyl-diacylglycerol => 1,2-Diacyl-3-beta-D-galactosyl-sn-glycerol. Digalactosyl-diacylglycerol + H2O <=> 1,2-Diacyl-3-beta-D-galactosyl-sn-glycerol + D-Galactose (R04470, EC 3.2.1.22). Catalysed by alpha-galactosidase: HW35_12340.
alpha-Kojibiosyldiacylglycerol => Glycerophosphoglycoglycerolipid. Phosphatidylglycerol + alpha-Kojibiosyldiacylglycerol <=> 1,2-Diacyl-sn-glycerol + Glycerophosphoglycoglycerolipid (R10849, EC 2.7.8.20). Catalysed by lipoteichoic acid synthase: HW35_01080, HW35_02390.
D-Glycerate => 2-Phospho-D-glycerate. D-Glycerate + ATP <=> 2-Phospho-D-glycerate + ADP (R08572, EC 2.7.1.165). Catalysed by glycerate 2-kinase: HW35_13865.
Acyl-[acyl-carrier protein] => Acyl phosphate. Acyl-[acyl-carrier protein] + Orthophosphate <=> Acyl phosphate + Acyl-carrier protein (R12240, EC 2.3.1.274). Catalysed by phosphate acyltransferase: HW35_16635.
